One subsystem of AGORA2 Streptococcus pyogenes MGAS8232, a genome-scale metabolic model of Streptococcus pyogenes MGAS8232, version 2.01: 21 reactions and 13 genes.

reaction | equation | compartment | EC | gene rule | PMID
4-amino-4-deoxychorismate synthase | chorismate + L-glutamine => 4-amino-4-deoxychorismate + L-glutamate | cytosol | 2.6.1.85 | SPYM18_RS08860 or SPYM18_RS08855 | -
4-aminobenzoate synthase | 4-amino-4-deoxychorismate => 4-Aminobenzoate + proton + Pyruvate | cytosol | 4.1.3.38 | SPYM18_RS08855 | -
dihydropteroate synthase | 2-Amino-4-hydroxy-6-hydroxymethyl-7,8-dihydropteridine + 4-Aminobenzoate => Dihydropteroate + Water | cytosol | 2.5.1.15 | SPYM18_RS04565 | -
dihydrofolate synthase | ATP + Dihydropteroate + L-glutamate => ADP + 7,8-Dihydrofolate + proton + hydrogenphosphate | cytosol | 6.3.2.12 | (SPYM18_RS03770 or SPYM18_RS04555) and (SPYM18_RS04555 or SPYM18_RS03770) | -
dihydrofolate reductase | 7,8-Dihydrofolate + Nicotinamide adenine dinucleotide phosphate <=> Folate + Nicotinamide adenine dinucleotide phosphate - reduced | cytosol | 1.5.1.3 | SPYM18_RS04060 | -
Dihydrofolate Reductase | 7,8-Dihydrofolate + proton + Nicotinamide adenine dinucleotide phosphate - reduced <=> Nicotinamide adenine dinucleotide phosphate + 5,6,7,8-Tetrahydrofolate | cytosol | 1.5.1.3 | SPYM18_RS04060 | -
TetrahydrofolateL-glutamate gamma-ligase (ADP-forming) | ATP + L-glutamate + 5,6,7,8-Tetrahydrofolate => ADP + proton + hydrogenphosphate + Tetrahydrofolyl-[Glu](2) | cytosol | 6.3.2.17 | (SPYM18_RS04555 or SPYM18_RS03770) and (SPYM18_RS03770 or SPYM18_RS04555) | -
Formate-Tetrahydrofolate Ligase | ATP + Formate + 5,6,7,8-Tetrahydrofolate => 10-Formyltetrahydrofolate + ADP + hydrogenphosphate | cytosol | 6.3.2.17 | SPYM18_RS05030 or SPYM18_RS09180 | -
Folylpolyglutamate Synthetase (10Fthf) | 10-Formyltetrahydrofolate + ATP + 4 L-glutamate => 10-formyltetrahydrofolate-[Glu](5) + ADP + 3 Water + proton + hydrogenphosphate | cytosol | 6.3.2.17 | (SPYM18_RS04555 or SPYM18_RS03770) and (SPYM18_RS04555 or SPYM18_RS03770) | -
Methenyltetrahydrofolate Cyclohydrolase | Water + 5,10-Methenyltetrahydrofolate <=> 10-Formyltetrahydrofolate + proton | cytosol | 3.5.4.9 | (SPYM18_RS05030 or SPYM18_RS09180) or (SPYM18_RS06545 and SPYM18_RS06545) | -
Glutamate formiminotransferase (EC 2.1.2.5) @ Glutamate formyltransferase | 5-Formiminotetrahydrofolate + L-glutamate <=> N-Formimidoyl-L-glutamate + proton + 5,6,7,8-Tetrahydrofolate | cytosol | 2.1.2.5 | SPYM18_RS09170 | -
dihydropteroate synthase | 2-Amino-4-hydroxy-6-hydroxymethyl-7,8-dihydropteridine diphosphate + 4-Aminobenzoate => Dihydropteroate + Diphosphate | cytosol | 2.5.1.15 | SPYM18_RS04565 | -
dihydroneopterin aldolase | Dihydroneopterin => 2-Amino-4-hydroxy-6-hydroxymethyl-7,8-dihydropteridine + glycolaldehyde | cytosol | 4.1.2.25 | SPYM18_RS04570 | -
2-amino-4-hydroxy-6-hydroxymethyldihydropteridine diphosphokinase | 2-Amino-4-hydroxy-6-hydroxymethyl-7,8-dihydropteridine + ATP => 2-Amino-4-hydroxy-6-hydroxymethyl-7,8-dihydropteridine diphosphate + AMP + proton | cytosol | 2.7.6.3 | SPYM18_RS04575 | -
formimidoyltransferase cyclodeaminase | 5-Formiminotetrahydrofolate + 2 proton => 5,10-Methenyltetrahydrofolate + Ammonium | cytosol | 4.3.1.4 | - | -
Methylenetetrahydrofolate Dehydrogenase (NADP) | 5,10-Methylenetetrahydrofolate + Nicotinamide adenine dinucleotide phosphate <=> 5,10-Methenyltetrahydrofolate + Nicotinamide adenine dinucleotide phosphate - reduced | cytosol | 1.5.1.5 | SPYM18_RS06545 and SPYM18_RS06545 | -
GTP 7, 8-8, 9-Dihydrolase | GTP + Water => Formamidopyrimidine nucleoside triphosphate | cytosol | 3.5.4.16 | SPYM18_RS04560 | -
Formamidopyrimidine Nucleoside Triphosphate 7, 8-8, 9-Dihydrolase | Formamidopyrimidine nucleoside triphosphate + Water => 2,5-Diaminopyrimidine nucleoside triphosphate + Formate + proton | cytosol | 3.5.4.16 | SPYM18_RS04560 | -
GTP 7, 8-8, 9-Dihydrolase | 2,5-Diaminopyrimidine nucleoside triphosphate => 2,5-Diamino-6-(5-triphosphoryl-3,4-trihydroxy-2-oxopentyl)- amino-4-oxopyrimidine | cytosol | 3.5.4.16 | SPYM18_RS04560 | -
2-Amino-4-Hydroxy-6- (Erythro-1, 2, 3-Trihydroxypropyl) Dihydropteridine Triphosphate 7, 8-8, 9-Dihydrolase | 7,8-dihydroneopterin 3-triphosphate(4-) + Water => 2,5-Diamino-6-(5-triphosphoryl-3,4-trihydroxy-2-oxopentyl)- amino-4-oxopyrimidine | cytosol | 3.5.4.16 | SPYM18_RS04560 | -
5-Methyltetrahydrofolate:NAD+ Oxidoreductase / Ec:1.5.1.20 | 5-Methyltetrahydrofolate + Nicotinamide adenine dinucleotide <=> 2 proton + 5,10-Methylenetetrahydrofolate + Nicotinamide adenine dinucleotide - reduced | cytosol | 1.5.1.20 | - | -

Genes: SPYM18_RS08855, SPYM18_RS08860, SPYM18_RS04060, SPYM18_RS03770, SPYM18_RS04555, SPYM18_RS04570, SPYM18_RS04565, SPYM18_RS05030, SPYM18_RS09180, SPYM18_RS09170, SPYM18_RS04575, SPYM18_RS06545, SPYM18_RS04560

Subsystem: Folate metabolism